Cardiolipin Biosynthesis CL(18:2(9Z,12Z)/20:3(11Z,14Z,17Z)/16:1(9Z)/18:2(9Z,12Z)) (SMP0658134)

Organism: Rattus norvegicus
Category: Metabolite Pathway / Metabolic
Propagated by homology from SMP0218148

Summary
Cardiolipin (CL) is an important component of the inner mitochondrial membrane where it constitutes about 20% of the total lipid composition. It is essential for the optimal function of numerous enzymes that are involved in mitochondrial energy metabolism (Wikipedia). Cardiolipin biosynthesis occurs mainly in the mitochondria, but there also exists an alternative synthesis route for CDP-diacylglycerol that takes place in the endoplasmic reticulum. This second route may supplement this pathway. All membrane-localized enzymes are coloured dark green in the image. First, dihydroxyacetone phosphate (or glycerone phosphate) from glycolysis is used by the cytosolic enzyme glycerol-3-phosphate dehydrogenase [NAD(+)] to synthesize sn-glycerol 3-phosphate. Second, the mitochondrial outer membrane enzyme glycerol-3-phosphate acyltransferase esterifies an acyl-group to the sn-1 position of sn-glycerol 3-phosphate to form 1-acyl-sn-glycerol 3-phosphate (lysophosphatidic acid or LPA). Third, the enzyme 1-acyl-sn-glycerol-3-phosphate acyltransferase converts LPA into phosphatidic acid (PA or 1,2-diacyl-sn-glycerol 3-phosphate) by esterifying an acyl-group to the sn-2 position of the glycerol backbone. PA is then transferred to the inner mitochondrial membrane to continue cardiolipin synthesis. Fourth, magnesium-dependent phosphatidate cytidylyltransferase catalyzes the conversion of PA into CDP-diacylglycerol. Fifth, CDP-diacylglycerol--glycerol-3-phosphate 3-phosphatidyltransferase synthesizes phosphatidylglycerophosphate (PGP). Sixth, phosphatidylglycerophosphatase and protein-tyrosine phosphatase dephosphorylates PGP to form phosphatidylglycerol (PG). Last, cardiolipin synthase catalyzes the synthesis of cardiolipin by transferring a phosphatidyl group from a second CDP-diacylglycerol to PG. It requires a divalent metal cation cofactor.

References
PMID 15057822, PMID 22673903, PMID 15489334, PMID 15632090